One subsystem of 47671.4 (emmamglass/ProbioticsAndWomensHealth), a genome-scale metabolic model of Lautropia mirabilis: 3 reactions and 3 genes.
The model file names no subsystems; reactions are grouped by the subsystem or pathway that their identifiers have in BiGG, VMH, KEGG or MetaCyc, so a group may be only a fragment of its pathway.
Identifiers like lmir:NCTC12852_01851 are KEGG genes, often of other species, which seem to stand in for this genome's matching genes.

1. ALAR, EC 5.1.1.1
   L-Alanine <=> D-Alanine  (cytosol)
   Genes: lmir:NCTC12852_01851

2. D-Alanine Aminotransferase, EC 2.6.1.21
   D-Alanine + 2-Oxoglutarate <=> Pyruvate + D-Glutamate  (cytosol)
   Genes: lmir:NCTC12852_00632

3. ALAALAr, EC 6.3.2.4
   ATP + 2 D-Alanine => ADP + Phosphate + H+ + Ala-Ala  (cytosol)
   Genes: lmir:NCTC12852_00834

Genes: lmir:NCTC12852_00632, lmir:NCTC12852_01851, lmir:NCTC12852_00834

Subsystem: D-Alanine metabolism